One subsystem of AGORA2 Escherichia coli DEC15E, a genome-scale metabolic model of Escherichia coli DEC15E, version 2.01: 9 reactions and 21 genes.

- Acetyl-CoA + L-glutamate → N-acetyl-L-glutamate(2-) + CoA + H+ in the cytosol. N-acetylglutamate synthase (EC 2.3.1.1), encoded by 868210.3.3418_1.peg.
- N(2)-acetyl-L-ornithine + H2O ⇌ Acetate + Ornithine in the cytosol. Acetylornithine deacetylase, reversible (EC 3.5.1.14, 3.5.1.16), encoded by 868210.3.1702_14.peg or 868210.3.2205_10.peg or 868210.3.3237_14.peg or 868210.3.4018.peg.
- L-arginine + Glycine ⇌ guanidinoacetic acid + Ornithine in the cytosol. Glycine Amidinotransferase, Cytosolic (EC 2.1.4.1), encoded by BD72_RS02175 or BD72_RS19525 or BD72_RS23210 or WP_000130189.1 or BD72_RS10125.
- Carbamoyl phosphate + Ornithine ⇌ L-citrulline + H+ + phosphate in the cytosol. ornithine carbamoyltransferase (EC 2.1.3.3), encoded by 868210.3.5120_21.peg.
- H+ + Ornithine → CO2 + Putrescine in the cytosol. Ornithine Decarboxylase (EC 4.1.1.17), encoded by (BD72_RS07605 or BD72_RS20210 or WP_000839757.1 or WP_001297242.1) or (BD72_RS08365 or WP_001120711.1).
- S-Adenosylmethioninamine + Putrescine → 5-Methylthioadenosine + H+ + Spermidine in the cytosol. Spermidine Synthase (EC 2.5.1.16), encoded by WP_000956207.1 or BD72_RS22690.
- 2-acetamido-5-oxopentanoate + NADP+ + phosphate ⇌ N-acetyl-L-gamma-glutamyl phosphate(3-) + H+ + NADPH in the cytosol. N-acetyl-g-glutamyl-phosphate reductase (EC 1.2.1.38), encoded by 868210.3.4798.peg.
- L-Glutamate 5-semialdehyde → 1-Pyrroline-5-carboxylate + H2O + H+ in the cytosol. L-Glutamate 5-Semialdehyde Dehydratase (Spontaneous), no gene assigned.
- L-glutamine + Pyruvate → 2-oxoglutaramate + L-alanine in the cytosol. L-Glutamine:Pyruvate Aminotransferase (EC 2.6.1.15), encoded by WP_000069232.1.

Subsystem: Urea cycle